# Biosynthesis of cofactors - Metabacillus litoralis (part 1 of 2)
KEGG pathway mlit01240
Organism: Metabacillus litoralis (Prokaryotes > Bacteria > Bacilli > Metabacillus)
Projected from a reference pathway through KEGG orthologs, so not all of it need apply to this organism.
Class: Pathway map

Riboflavin biosynthesis, plants and bacteria, GTP => riboflavin/FMN/FAD (module M00125, complete in this genome):
(1) GTP => 2,5-Diamino-6-(5-phospho-D-ribosylamino)pyrimidin-4(3H)-one. GTP + 4 H2O <=> Formate + 2,5-Diamino-6-(5-phospho-D-ribosylamino)pyrimidin-4(3H)-one + 2 Orthophosphate (R00425, EC 3.5.4.25). Catalysed by GTP cyclohydrolase II: KDJ21_003785; 3,4-dihydroxy 2-butanone 4-phosphate synthase / GTP cyclohydrolase II: KDJ21_014365.
(2) 2,5-Diamino-6-(5-phospho-D-ribosylamino)pyrimidin-4(3H)-one => 5-Amino-6-(5'-phosphoribosylamino)uracil. 2,5-Diamino-6-(5-phospho-D-ribosylamino)pyrimidin-4(3H)-one + H2O <=> 5-Amino-6-(5'-phosphoribosylamino)uracil + Ammonia (R03459, EC 3.5.4.26). Catalysed by diaminohydroxyphosphoribosylaminopyrimidine deaminase / 5-amino-6-(5-phosphoribosylamino)uracil reductase: ribD (KDJ21_003780).
(3) 5-Amino-6-(5'-phosphoribosylamino)uracil => 5-Amino-6-(5'-phospho-D-ribitylamino)uracil. 5-Amino-6-(5'-phospho-D-ribitylamino)uracil + NADP+ <=> 5-Amino-6-(5'-phosphoribosylamino)uracil + NADPH + H+ (R03458, EC 1.1.1.193). Catalysed by diaminohydroxyphosphoribosylaminopyrimidine deaminase / 5-amino-6-(5-phosphoribosylamino)uracil reductase: ribD.
(4) 5-Amino-6-(5'-phospho-D-ribitylamino)uracil => 5-Amino-6-(1-D-ribitylamino)uracil. 5-Amino-6-(5'-phospho-D-ribitylamino)uracil + H2O <=> 5-Amino-6-(1-D-ribitylamino)uracil + Orthophosphate (R07280, EC 3.1.3.104). Catalysed by 5-amino-6-(5-phospho-D-ribitylamino)uracil phosphatase: KDJ21_000365.
(5) New starting compound: D-Ribulose 5-phosphate => L-3,4-Dihydroxybutan-2-one 4-phosphate. D-Ribulose 5-phosphate <=> L-3,4-Dihydroxybutan-2-one 4-phosphate + Formate (R07281, EC 4.1.99.12). Catalysed by 3,4-dihydroxy 2-butanone 4-phosphate synthase / GTP cyclohydrolase II: KDJ21_014365.
(6) 5-Amino-6-(1-D-ribitylamino)uracil + L-3,4-Dihydroxybutan-2-one 4-phosphate => 6,7-Dimethyl-8-(D-ribityl)lumazine. 5-Amino-6-(1-D-ribitylamino)uracil + L-3,4-Dihydroxybutan-2-one 4-phosphate <=> 6,7-Dimethyl-8-(D-ribityl)lumazine + 2 H2O + Orthophosphate (R04457, EC 2.5.1.78). Catalysed by 6,7-dimethyl-8-ribityllumazine synthase: ribE (KDJ21_014370).
(7) 6,7-Dimethyl-8-(D-ribityl)lumazine => Riboflavin. 2 6,7-Dimethyl-8-(D-ribityl)lumazine <=> Riboflavin + 5-Amino-6-(1-D-ribitylamino)uracil (R00066, EC 2.5.1.9). Catalysed by riboflavin synthase: ribE (KDJ21_014360).
(8) Riboflavin => FMN. ATP + Riboflavin <=> ADP + FMN (R00549, EC 2.7.1.26). Catalysed by riboflavin kinase / FMN adenylyltransferase: ribF (KDJ21_020975).
(9) FMN => FAD. ATP + FMN <=> Diphosphate + FAD (R00161, EC 2.7.7.2). Catalysed by riboflavin kinase / FMN adenylyltransferase: ribF.

Menaquinone biosynthesis, chorismate (+ polyprenyl-PP) => menaquinol (module M00116, complete in this genome):
(1) Chorismate <=> Isochorismate (R01717, EC 5.4.4.2). Catalysed by menaquinone-specific isochorismate synthase: KDJ21_011065.
(2) Isochorismate => 2-Succinyl-5-enolpyruvyl-6-hydroxy-3-cyclohexene-1-carboxylate. Isochorismate + 2-Oxoglutarate <=> 2-Succinyl-5-enolpyruvyl-6-hydroxy-3-cyclohexene-1-carboxylate + CO2 (R08165, EC 2.2.1.9). Catalysed by 2-succinyl-5-enolpyruvyl-6-hydroxy-3-cyclohexene-1-carboxylate synthase: menD (KDJ21_011070).
(3) 2-Succinyl-5-enolpyruvyl-6-hydroxy-3-cyclohexene-1-carboxylate => (1R,6R)-6-Hydroxy-2-succinylcyclohexa-2,4-diene-1-carboxylate. 2-Succinyl-5-enolpyruvyl-6-hydroxy-3-cyclohexene-1-carboxylate <=> (1R,6R)-6-Hydroxy-2-succinylcyclohexa-2,4-diene-1-carboxylate + Pyruvate (R08166, EC 4.2.99.20). Catalysed by 2-succinyl-6-hydroxy-2,4-cyclohexadiene-1-carboxylate synthase: menH (KDJ21_011075).
(4) (1R,6R)-6-Hydroxy-2-succinylcyclohexa-2,4-diene-1-carboxylate => 2-Succinylbenzoate. 2-Succinylbenzoate + H2O <=> (1R,6R)-6-Hydroxy-2-succinylcyclohexa-2,4-diene-1-carboxylate (R04031, EC 4.2.1.113). Catalysed by o-succinylbenzoate synthase: menC (KDJ21_011090).
(5) 2-Succinylbenzoate => 2-Succinylbenzoyl-CoA. ATP + 2-Succinylbenzoate + CoA <=> AMP + Diphosphate + 2-Succinylbenzoyl-CoA (R04030, EC 6.2.1.26). Catalysed by o-succinylbenzoate---CoA ligase: KDJ21_011085.
(6) 2-Succinylbenzoyl-CoA => 1,4-Dihydroxy-2-naphthoyl-CoA. 2-Succinylbenzoyl-CoA <=> 1,4-Dihydroxy-2-naphthoyl-CoA + H2O (R07263, EC 4.1.3.36). Catalysed by naphthoate synthase: menB (KDJ21_011080).
(7) 1,4-Dihydroxy-2-naphthoyl-CoA => 1,4-Dihydroxy-2-naphthoate. 1,4-Dihydroxy-2-naphthoyl-CoA + H2O <=> 1,4-Dihydroxy-2-naphthoate + CoA (R07262, EC 3.1.2.28). Catalysed by 1,4-dihydroxy-2-naphthoyl-CoA hydrolase: KDJ21_010235.
(8) 1,4-Dihydroxy-2-naphthoate + all-trans-Polyprenyl diphosphate => Demethylmenaquinol. all-trans-Polyprenyl diphosphate + 1,4-Dihydroxy-2-naphthoate <=> Demethylmenaquinol + Diphosphate + CO2 (R10757, EC 2.5.1.74). Catalysed by 1,4-dihydroxy-2-naphthoate polyprenyltransferase: KDJ21_011060.
(9) Demethylmenaquinol => Menaquinol. Demethylmenaquinol + S-Adenosyl-L-methionine <=> Menaquinol + S-Adenosyl-L-homocysteine (R09736, EC 2.1.1.163). Catalysed by demethylmenaquinone methyltransferase / 2-methoxy-6-polyprenyl-1,4-benzoquinol methylase: KDJ21_014645.

Thiamine biosynthesis, prokaryotes, AIR (+ DXP/glycine) => TMP/TPP (module M00895, complete in this genome):
(1) Sulfur-carrier protein => Adenylyl-[sulfur-carrier protein]. Sulfur-carrier protein + ATP <=> Adenylyl-[sulfur-carrier protein] + Diphosphate (R07459, EC 2.7.7.73). Catalysed by sulfur carrier protein ThiS adenylyltransferase: KDJ21_000085.
(2) Adenylyl-[sulfur-carrier protein] => Thiocarboxy-[sulfur-carrier protein]. [Enzyme]-S-sulfanylcysteine + Adenylyl-[sulfur-carrier protein] + Reduced acceptor <=> AMP + Thiocarboxy-[sulfur-carrier protein] + [Enzyme]-cysteine + Acceptor (R07461, EC 2.8.1.4). Catalysed by tRNA uracil 4-sulfurtransferase: thiI (KDJ21_011645).
(3) New starting compound: Glycine => Iminoglycine. Glycine + Oxygen <=> Iminoglycine + Hydrogen peroxide (R07463, EC 1.4.3.19). Catalysed by glycine oxidase: thiO (KDJ21_000100).
(4) 1-Deoxy-D-xylulose 5-phosphate + Iminoglycine + Thiocarboxy-[sulfur-carrier protein] => 2-[(2R,5Z)-2-Carboxy-4-methylthiazol-5(2H)-ylidene]ethyl phosphate. 1-Deoxy-D-xylulose 5-phosphate + Iminoglycine + Thiocarboxy-[sulfur-carrier protein] <=> 2-[(2R,5Z)-2-Carboxy-4-methylthiazol-5(2H)-ylidene]ethyl phosphate + Sulfur-carrier protein + 2 H2O (R10247, EC 2.8.1.10). Catalysed by thiazole synthase: KDJ21_000090.
(5) 2-[(2R,5Z)-2-Carboxy-4-methylthiazol-5(2H)-ylidene]ethyl phosphate <=> 2-(2-Carboxy-4-methylthiazol-5-yl)ethyl phosphate (R09977, EC 5.3.99.10). Catalysed by thiazole tautomerase (transcriptional regulator TenI): KDJ21_000105.
(6) New starting compound: Aminoimidazole ribotide => 4-Amino-2-methyl-5-(phosphooxymethyl)pyrimidine. Aminoimidazole ribotide + S-Adenosyl-L-methionine <=> 4-Amino-2-methyl-5-(phosphooxymethyl)pyrimidine + 5'-Deoxyadenosine + L-Methionine + Formate + CO (R03472, EC 4.1.99.17). Catalysed by phosphomethylpyrimidine synthase: thiC (KDJ21_023175).
(7) 4-Amino-2-methyl-5-(phosphooxymethyl)pyrimidine => 4-Amino-5-hydroxymethyl-2-methylpyrimidine diphosphate. ATP + 4-Amino-2-methyl-5-(phosphooxymethyl)pyrimidine <=> ADP + 4-Amino-5-hydroxymethyl-2-methylpyrimidine diphosphate (R04509, EC 2.7.4.7). Catalysed by hydroxymethylpyrimidine/phosphomethylpyrimidine kinase: thiD (KDJ21_000080).
(8) 4-Amino-5-hydroxymethyl-2-methylpyrimidine diphosphate + 2-(2-Carboxy-4-methylthiazol-5-yl)ethyl phosphate => Thiamin monophosphate. 4-Amino-5-hydroxymethyl-2-methylpyrimidine diphosphate + 2-(2-Carboxy-4-methylthiazol-5-yl)ethyl phosphate <=> Thiamin monophosphate + Diphosphate + CO2 (R10712, EC 2.5.1.3). Catalysed by thiamine-phosphate pyrophosphorylase: thiE (KDJ21_000075).
(9) Thiamin monophosphate => Thiamin diphosphate. ATP + Thiamin monophosphate <=> ADP + Thiamin diphosphate (R00617, EC 2.7.4.16). Catalysed by thiamine-monophosphate kinase: KDJ21_003515.

Siroheme biosynthesis, glutamyl-tRNA => siroheme (module M00846, complete in this genome):
(1) L-Glutamyl-tRNA(Glu) => (S)-4-Amino-5-oxopentanoate. L-Glutamyl-tRNA(Glu) + NADPH + H+ <=> (S)-4-Amino-5-oxopentanoate + tRNA(Glu) + NADP+ (R04109, EC 1.2.1.70). Catalysed by glutamyl-tRNA reductase: hemA (KDJ21_012210).
(2) (S)-4-Amino-5-oxopentanoate => 5-Aminolevulinate. 5-Aminolevulinate <=> (S)-4-Amino-5-oxopentanoate (R02272, EC 5.4.3.8). Catalysed by glutamate-1-semialdehyde 2,1-aminomutase: KDJ21_001850, hemL (KDJ21_012235).
(3) 5-Aminolevulinate => Porphobilinogen. 2 5-Aminolevulinate <=> Porphobilinogen + 2 H2O (R00036, EC 4.2.1.24). Catalysed by porphobilinogen synthase: hemB (KDJ21_012230).
(4) Porphobilinogen => Hydroxymethylbilane. 4 Porphobilinogen + H2O <=> Hydroxymethylbilane + 4 Ammonia (R00084, EC 2.5.1.61). Catalysed by hydroxymethylbilane synthase: hemC (KDJ21_012220).
(5) Hydroxymethylbilane => Uroporphyrinogen III. Hydroxymethylbilane <=> Uroporphyrinogen III + H2O (R03165, EC 4.2.1.75). Catalysed by uroporphyrinogen-III synthase: KDJ21_005900, KDJ21_012225; uroporphyrinogen III methyltransferase / synthase: cobA (KDJ21_005965).
(6) Uroporphyrinogen III => Precorrin 2. 2 S-Adenosyl-L-methionine + Uroporphyrinogen III <=> 2 S-Adenosyl-L-homocysteine + Precorrin 2 (R03194, EC 2.1.1.107). Catalysed by uroporphyrin-III C-methyltransferase: cobA (KDJ21_019515), cobA (KDJ21_021530); uroporphyrinogen III methyltransferase / synthase: cobA.
(7) Precorrin 2 => Sirohydrochlorin. Precorrin 2 + NAD+ <=> Sirohydrochlorin + NADH + H+ (R03947, EC 1.3.1.76). Catalysed by precorrin-2 dehydrogenase: KDJ21_021520.
(8) Sirohydrochlorin => Siroheme. Siroheme + 2 H+ <=> Fe2+ + Sirohydrochlorin (R02864, EC 4.99.1.4). Catalysed by sirohydrochlorin ferrochelatase: KDJ21_021525.

Tetrahydrofolate biosynthesis, GTP => THF (module M00126, complete in this genome):
(1) GTP => Formamidopyrimidine nucleoside triphosphate. GTP + H2O <=> Formamidopyrimidine nucleoside triphosphate (R00428, EC 3.5.4.16). Catalysed by GTP cyclohydrolase IA: folE (KDJ21_014630); GTP cyclohydrolase IB: folE2 (KDJ21_011155).
(2) Formamidopyrimidine nucleoside triphosphate => 2,5-Diaminopyrimidine nucleoside triphosphate. Formamidopyrimidine nucleoside triphosphate + H2O <=> 2,5-Diaminopyrimidine nucleoside triphosphate + Formate (R05046, EC 3.5.4.16). Catalysed by GTP cyclohydrolase IA: folE; GTP cyclohydrolase IB: folE2.
(3) 2,5-Diaminopyrimidine nucleoside triphosphate <=> 2,5-Diamino-6-(5'-triphosphoryl-3',4'-trihydroxy-2'-oxopentyl)-amino-4-oxopyrimidine (R05048, EC 3.5.4.16). Catalysed by GTP cyclohydrolase IA: folE; GTP cyclohydrolase IB: folE2.
(4) 2,5-Diamino-6-(5'-triphosphoryl-3',4'-trihydroxy-2'-oxopentyl)-amino-4-oxopyrimidine => 7,8-Dihydroneopterin 3'-triphosphate. 7,8-Dihydroneopterin 3'-triphosphate + H2O <=> 2,5-Diamino-6-(5'-triphosphoryl-3',4'-trihydroxy-2'-oxopentyl)-amino-4-oxopyrimidine (R04639, EC 3.5.4.16). Catalysed by GTP cyclohydrolase IA: folE; GTP cyclohydrolase IB: folE2.
(5) 7,8-Dihydroneopterin 3'-triphosphate => Dihydroneopterin phosphate. Reaction R04638. No gene is listed for this step.
(6) Dihydroneopterin phosphate => 7,8-Dihydroneopterin. Reaction R04621. No gene is listed for this step.
* Alternative to steps 5-6: 7,8-Dihydroneopterin 3'-triphosphate => 7,8-Dihydroneopterin. 7,8-Dihydroneopterin 3'-triphosphate + 3 H2O <=> 7,8-Dihydroneopterin + 3 Orthophosphate (R04620, EC 3.1.3.1). Catalysed by alkaline phosphatase: KDJ21_018460.
(7) 7,8-Dihydroneopterin => 6-(Hydroxymethyl)-7,8-dihydropterin. 7,8-Dihydroneopterin <=> Glycolaldehyde + 6-(Hydroxymethyl)-7,8-dihydropterin (R03504, EC 4.1.2.25). Catalysed by 7,8-dihydroneopterin aldolase/epimerase/oxygenase: folB (KDJ21_004825).
(8) 6-(Hydroxymethyl)-7,8-dihydropterin => 6-Hydroxymethyl-7,8-dihydropterin diphosphate. ATP + 6-(Hydroxymethyl)-7,8-dihydropterin <=> AMP + 6-Hydroxymethyl-7,8-dihydropterin diphosphate (R03503, EC 2.7.6.3). Catalysed by 2-amino-4-hydroxy-6-hydroxymethyldihydropteridine diphosphokinase: folK (KDJ21_004820).
(9) From the product of step 7: 6-(Hydroxymethyl)-7,8-dihydropterin => Dihydropteroate. 6-(Hydroxymethyl)-7,8-dihydropterin + 4-Aminobenzoate <=> Dihydropteroate + H2O (R03066, EC 2.5.1.15). Catalysed by dihydropteroate synthase: folP (KDJ21_004830).
(10) From the product of step 8: 6-Hydroxymethyl-7,8-dihydropterin diphosphate => Dihydropteroate. 6-Hydroxymethyl-7,8-dihydropterin diphosphate + 4-Aminobenzoate <=> Diphosphate + Dihydropteroate (R03067, EC 2.5.1.15). Catalysed by dihydropteroate synthase: folP.
(11) Dihydropteroate => Dihydrofolate. ATP + Dihydropteroate + L-Glutamate <=> ADP + Orthophosphate + Dihydrofolate (R02237, EC 6.3.2.12, 6.3.2.17). Catalysed by dihydrofolate synthase / folylpolyglutamate synthase: KDJ21_012260.
(12) Dihydrofolate <=> Tetrahydrofolate. Tetrahydrofolate + NAD+ <=> Dihydrofolate + NADH + H+ (R00936, EC 1.5.1.3). Catalysed by dihydrofolate reductase: KDJ21_015215. Alternatively: Tetrahydrofolate + NADP+ <=> Dihydrofolate + NADPH + H+ (R00939, EC 1.5.1.3). Catalysed by dihydrofolate reductase: KDJ21_015215.

Pyrimidine ribonucleotide biosynthesis, UMP => UDP/UTP,CDP/CTP (module M00052, complete in this genome):
(1) UMP <=> UDP. ATP + UMP <=> ADP + UDP (R00158, EC 2.7.4.22). Catalysed by uridylate kinase: pyrH (KDJ21_021055).
(2) UDP <=> UTP. ATP + UDP <=> ADP + UTP (R00156, EC 2.7.4.6). Catalysed by nucleoside-diphosphate kinase: ndk (KDJ21_014655), ndk (KDJ21_019725).
(3) UTP => CTP. ATP + UTP + Ammonia <=> ADP + Orthophosphate + CTP (R00571, EC 6.3.4.2). Catalysed by CTP synthase: KDJ21_006360. Alternatively: ATP + UTP + L-Glutamine + H2O <=> ADP + Orthophosphate + CTP + L-Glutamate (R00573, EC 6.3.4.2). Catalysed by CTP synthase: KDJ21_006360.
(4) CTP <=> CDP. ATP + CDP <=> ADP + CTP (R00570, EC 2.7.4.6). Catalysed by nucleoside-diphosphate kinase: ndk.

NAD biosynthesis, aspartate => quinolinate => NAD (module M00115, complete in this genome):
(1) L-Aspartate => Iminoaspartate. L-Aspartate + Oxygen <=> Iminoaspartate + Hydrogen peroxide (R00481, EC 1.4.3.16). Catalysed by L-aspartate oxidase: nadB (KDJ21_012450).
(2) Iminoaspartate => Quinolinate. Quinolinate + 2 H2O + Orthophosphate <=> Iminoaspartate + Glycerone phosphate (R04292, EC 2.5.1.72). Catalysed by quinolinate synthase: nadA (KDJ21_012460).
(3) Quinolinate => Nicotinate D-ribonucleotide. Nicotinate D-ribonucleotide + Diphosphate + CO2 <=> Quinolinate + 5-Phospho-alpha-D-ribose 1-diphosphate (R03348, EC 2.4.2.19). Catalysed by nicotinate-nucleotide pyrophosphorylase (carboxylating): nadC (KDJ21_012455).
(4) Nicotinate D-ribonucleotide => Deamino-NAD+. ATP + Nicotinate D-ribonucleotide <=> Diphosphate + Deamino-NAD+ (R03005, EC 2.7.7.18). Catalysed by nicotinate-nucleotide adenylyltransferase: KDJ21_012775.
(5) Deamino-NAD+ => NAD+. ATP + Deamino-NAD+ + Ammonia <=> AMP + Diphosphate + NAD+ (R00189, EC 6.3.1.5). Catalysed by NAD+ synthase: nadE (KDJ21_020415).

Pantothenate biosynthesis, valine/L-aspartate => pantothenate (module M00119, complete in this genome):
(1) L-Valine <=> 3-Methyl-2-oxobutanoic acid. L-Valine + 2-Oxoglutarate <=> 3-Methyl-2-oxobutanoic acid + L-Glutamate (R01214, EC 2.6.1.42). Catalysed by branched-chain amino acid aminotransferase: ilvE (KDJ21_012140), KDJ21_015865.
(2) 3-Methyl-2-oxobutanoic acid => 2-Dehydropantoate. 5,10-Methylenetetrahydrofolate + 3-Methyl-2-oxobutanoic acid + H2O <=> Tetrahydrofolate + 2-Dehydropantoate (R01226, EC 2.1.2.11). Catalysed by 3-methyl-2-oxobutanoate hydroxymethyltransferase: panB (KDJ21_014810).
(3) 2-Dehydropantoate => (R)-Pantoate. (R)-Pantoate + NADP+ <=> 2-Dehydropantoate + NADPH + H+ (R02472, EC 1.1.1.169). Catalysed by 2-dehydropantoate 2-reductase: KDJ21_021770, KDJ21_022160.
(4) New starting compound: L-Aspartate => beta-Alanine. L-Aspartate <=> beta-Alanine + CO2 (R00489, EC 4.1.1.11). Catalysed by aspartate 1-decarboxylase: panD (KDJ21_014820).
(5) (R)-Pantoate + beta-Alanine => Pantothenate. ATP + (R)-Pantoate + beta-Alanine <=> AMP + Diphosphate + Pantothenate (R02473, EC 6.3.2.1). Catalysed by pantoate--beta-alanine ligase: panC (KDJ21_014815).

Coenzyme A biosynthesis, pantothenate => CoA (module M00120, complete in this genome):
(1) Pantothenate => D-4'-Phosphopantothenate. ATP + Pantothenate <=> ADP + D-4'-Phosphopantothenate (R03018, EC 2.7.1.33). Catalysed by type III pantothenate kinase: KDJ21_004865.
(2) D-4'-Phosphopantothenate => (R)-4'-Phosphopantothenoyl-L-cysteine. CTP + D-4'-Phosphopantothenate + L-Cysteine <=> CMP + Diphosphate + (R)-4'-Phosphopantothenoyl-L-cysteine (R04231, EC 6.3.2.5). Catalysed by phosphopantothenoylcysteine decarboxylase / phosphopantothenate---cysteine ligase: coaBC (KDJ21_021480).
(3) (R)-4'-Phosphopantothenoyl-L-cysteine => Pantetheine 4'-phosphate. (R)-4'-Phosphopantothenoyl-L-cysteine <=> Pantetheine 4'-phosphate + CO2 (R03269, EC 4.1.1.36). Catalysed by phosphopantothenoylcysteine decarboxylase / phosphopantothenate---cysteine ligase: coaBC.
(4) Pantetheine 4'-phosphate => Dephospho-CoA. ATP + Pantetheine 4'-phosphate <=> Diphosphate + Dephospho-CoA (R03035, EC 2.7.7.3). Catalysed by pantetheine-phosphate adenylyltransferase: coaD (KDJ21_021820).
(5) Dephospho-CoA => CoA. ATP + Dephospho-CoA <=> ADP + CoA (R00130, EC 2.7.1.24). Catalysed by dephospho-CoA kinase: coaE (KDJ21_011900).

Molybdenum cofactor biosynthesis, GTP => molybdenum cofactor (module M00880, complete in this genome):
(1) GTP => (8S)-3',8-Cyclo-7,8-dihydroguanosine 5'-triphosphate. GTP + S-Adenosyl-L-methionine + Reduced acceptor <=> (8S)-3',8-Cyclo-7,8-dihydroguanosine 5'-triphosphate + 5'-Deoxyadenosine + L-Methionine + Acceptor (R09394, EC 4.1.99.22). Catalysed by GTP 3',8-cyclase: moaA (KDJ21_016080).
(2) (8S)-3',8-Cyclo-7,8-dihydroguanosine 5'-triphosphate => Precursor Z. (8S)-3',8-Cyclo-7,8-dihydroguanosine 5'-triphosphate + H2O <=> Precursor Z + Diphosphate (R11372, EC 4.6.1.17). Catalysed by cyclic pyranopterin monophosphate synthase: moaC (KDJ21_003485).
(3) Precursor Z => Molybdopterin. Precursor Z + 2 Thiocarboxy-[sulfur-carrier protein] <=> Molybdopterin + 2 Sulfur-carrier protein (R09395, EC 2.8.1.12). Catalysed by molybdopterin synthase catalytic subunit: KDJ21_022385.
(4) Molybdopterin => Adenylated molybdopterin. ATP + Molybdopterin <=> Diphosphate + Adenylated molybdopterin (R09726, EC 2.7.7.75). Catalysed by molybdopterin adenylyltransferase: KDJ21_011720.
(5) Adenylated molybdopterin => Molybdoenzyme molybdenum cofactor. Adenylated molybdopterin + Molybdate <=> Molybdoenzyme molybdenum cofactor + AMP + H2O (R09735, EC 2.10.1.1). Catalysed by molybdopterin molybdotransferase: KDJ21_022395.

Adenine ribonucleotide biosynthesis, IMP => ADP,ATP (module M00049, complete in this genome):
(1) IMP => N6-(1,2-Dicarboxyethyl)-AMP. GTP + IMP + L-Aspartate <=> GDP + Orthophosphate + N6-(1,2-Dicarboxyethyl)-AMP (R01135, EC 6.3.4.4). Catalysed by adenylosuccinate synthase: KDJ21_005405.
(2) N6-(1,2-Dicarboxyethyl)-AMP => AMP. N6-(1,2-Dicarboxyethyl)-AMP <=> Fumarate + AMP (R01083, EC 4.3.2.2). Catalysed by adenylosuccinate lyase: purB (KDJ21_003235).
(3) AMP => ADP. ATP + AMP <=> 2 ADP (R00127, EC 2.7.4.3). Catalysed by adenylate kinase: KDJ21_004445.
(4) ADP => ATP. ATP + NDP <=> ADP + Nucleoside triphosphate (R00331, EC 2.7.4.6). Catalysed by nucleoside-diphosphate kinase: ndk.

C1-unit interconversion, prokaryotes (module M00140, complete in this genome):
(1) Tetrahydrofolate => 5,10-Methylenetetrahydrofolate. 5,10-Methylenetetrahydrofolate + Glycine + H2O <=> Tetrahydrofolate + L-Serine (R00945, EC 2.1.2.1). Catalysed by glycine hydroxymethyltransferase: KDJ21_006600.
(2) 5,10-Methylenetetrahydrofolate <=> 5,10-Methenyltetrahydrofolate. 5,10-Methylenetetrahydrofolate + NADP+ <=> 5,10-Methenyltetrahydrofolate + NADPH (R01220, EC 1.5.1.5). Catalysed by methylenetetrahydrofolate dehydrogenase (NADP+) / methenyltetrahydrofolate cyclohydrolase: folD (KDJ21_013805).
(3) 5,10-Methenyltetrahydrofolate <=> 10-Formyltetrahydrofolate. 5,10-Methenyltetrahydrofolate + H2O <=> 10-Formyltetrahydrofolate + H+ (R01655, EC 3.5.4.9). Catalysed by methylenetetrahydrofolate dehydrogenase (NADP+) / methenyltetrahydrofolate cyclohydrolase: folD.
(4) 10-Formyltetrahydrofolate => Tetrahydrofolate. Tetrahydrofolate + Formate + ATP <=> ADP + Orthophosphate + 10-Formyltetrahydrofolate (R00943, EC 6.3.4.3). Catalysed by formate--tetrahydrofolate ligase: KDJ21_015150.

Lipoic acid biosynthesis, animals and bacteria, octanoyl-ACP => dihydrolipoyl-H => dihydrolipoyl-E2 (module M00883, complete in this genome):
(1) Octanoyl-[acp] => [Glycine cleavage system H]-N6-octanoyl-L-lysine. Octanoyl-[acp] + Glycine cleavage system H <=> [Glycine cleavage system H]-N6-octanoyl-L-lysine + Acyl-carrier protein (R12428, EC 2.3.1.181). Catalysed by lipoyl(octanoyl) transferase: KDJ21_013655.
(2) [Glycine cleavage system H]-N6-octanoyl-L-lysine => Dihydrolipoylprotein. [Glycine cleavage system H]-N6-octanoyl-L-lysine + [Fe-S] cluster scaffold protein carrying a [4Fe-4S]2+ cluster + 2 S-Adenosyl-L-methionine + 2 Reduced [2Fe-2S] ferredoxin + 8 H+ <=> Dihydrolipoylprotein + [Fe-S] cluster scaffold protein + 2 Hydrogen sulfide + 4 Fe2+ + 2 L-Methionine + 2 5'-Deoxyadenosine + 2 Oxidized [2Fe-2S] ferredoxin (R12424, EC 2.8.1.8). Catalysed by lipoyl synthase: lipA (KDJ21_009940).
(3) Dihydrolipoylprotein => Enzyme N6-(dihydrolipoyl)lysine. Dihydrolipoylprotein + Lipoyl-carrier protein E2 <=> Glycine cleavage system H + Enzyme N6-(dihydrolipoyl)lysine (R12432, EC 2.3.1.204). Catalysed by lipoyl-[GcvH]:protein N-lipoyltransferase: KDJ21_006230.

Cobalamin biosynthesis, anaerobic, uroporphyrinogen III => sirohydrochlorin => cobyrinate a,c-diamide (module M00924, partly present):
(1) Uroporphyrinogen III => Precorrin 2. Reaction R03194 (cobA), as in step 6 of module M00846.
(2) Precorrin 2 => Sirohydrochlorin. Reaction R03947 (KDJ21_021520), as in step 7 of module M00846.
(3) Sirohydrochlorin => Cobalt-sirohydrochlorin. Sirohydrochlorin + Cobalt ion <=> Cobalt-sirohydrochlorin + 2 H+ (R05807, EC 4.99.1.3). Catalysed by sirohydrochlorin cobaltochelatase: KDJ21_019570.
(4) Cobalt-sirohydrochlorin => Cobalt-factor III. Cobalt-sirohydrochlorin + S-Adenosyl-L-methionine <=> Cobalt-factor III + S-Adenosyl-L-homocysteine (R05808, EC 2.1.1.151). Catalysed by precorrin-2/cobalt-factor-2 C20-methyltransferase: cobI (KDJ21_019545).
(5) Cobalt-factor III => Cobalt-precorrin 4. S-Adenosyl-L-methionine + Cobalt-factor III + Reduced acceptor <=> S-Adenosyl-L-homocysteine + Cobalt-precorrin 4 + Acceptor (R11580, EC 2.1.1.272). Catalysed by cobalt-factor III methyltransferase: cobJ (KDJ21_019575).
(6) Cobalt-precorrin 4 => Cobalt-precorrin 5A. Cobalt-precorrin 4 + S-Adenosyl-L-methionine <=> Cobalt-precorrin 5A + S-Adenosyl-L-homocysteine (R05810, EC 2.1.1.271). Catalysed by precorrin-4/cobalt-precorrin-4 C11-methyltransferase: cobM (KDJ21_019540).
(7) Cobalt-precorrin 5A => Cobalt-precorrin 5B. Cobalt-precorrin 5A + H2O <=> Cobalt-precorrin 5B + Acetaldehyde (R07772, EC 3.7.1.12). Catalysed by cobalt-precorrin 5A hydrolase: KDJ21_019535.
(8) Cobalt-precorrin 5B => Cobalt-precorrin 6. Cobalt-precorrin 5B + S-Adenosyl-L-methionine <=> Cobalt-precorrin 6 + S-Adenosyl-L-homocysteine (R07773, EC 2.1.1.195). Catalysed by cobalt-precorrin-5B (C1)-methyltransferase: KDJ21_019555.
